# Cardiolipin Biosynthesis CL(16:0/16:0/a-21:0/i-22:0) (SMP0223510)

Organism: Homo sapiens
Category: Metabolite Pathway / Metabolic

## Description
Cardiolipin (CL) is an important component of the inner mitochondrial membrane where it constitutes about 20% of the total lipid composition. It is essential for the optimal function of numerous enzymes that are involved in mitochondrial energy metabolism (Wikipedia). Cardiolipin biosynthesis occurs mainly in the mitochondria, but there also exists an alternative synthesis route for CDP-diacylglycerol that takes place in the endoplasmic reticulum. This second route may supplement this pathway. All membrane-localized enzymes are coloured dark green in the image. First, dihydroxyacetone phosphate (or glycerone phosphate) from glycolysis is used by the cytosolic enzyme glycerol-3-phosphate dehydrogenase [NAD(+)] to synthesize sn-glycerol 3-phosphate. Second, the mitochondrial outer membrane enzyme glycerol-3-phosphate acyltransferase esterifies an acyl-group to the sn-1 position of sn-glycerol 3-phosphate to form 1-acyl-sn-glycerol 3-phosphate (lysophosphatidic acid or LPA). Third, the enzyme 1-acyl-sn-glycerol-3-phosphate acyltransferase converts LPA into phosphatidic acid (PA or 1,2-diacyl-sn-glycerol 3-phosphate) by esterifying an acyl-group to the sn-2 position of the glycerol backbone. PA is then transferred to the inner mitochondrial membrane to continue cardiolipin synthesis. Fourth, magnesium-dependent phosphatidate cytidylyltransferase catalyzes the conversion of PA into CDP-diacylglycerol. Fifth, CDP-diacylglycerol--glycerol-3-phosphate 3-phosphatidyltransferase synthesizes phosphatidylglycerophosphate (PGP). Sixth, phosphatidylglycerophosphatase and protein-tyrosine phosphatase dephosphorylates PGP to form phosphatidylglycerol (PG). Last, cardiolipin synthase catalyzes the synthesis of cardiolipin by transferring a phosphatidyl group from a second CDP-diacylglycerol to PG. It requires a divalent metal cation cofactor.

## Reactions among these elements
1. Dihydroxyacetone phosphate + NADH => Glycerol 3-phosphate + NAD; enzyme: Glycerol-3-phosphate dehydrogenase [NAD(+)], cytoplasmic (GPD1)

## Proteins
Glycerol-3-phosphate dehydrogenase [NAD(+)], cytoplasmic (GPD1, P21695); 1-Acyl-sn-glycerol-3-phosphate acyltransferase epsilon (AGPAT5, Q9NUQ2); Phosphatidate cytidylyltransferase 2 (CDS2, O95674); CDP-diacylglycerol--glycerol-3-phosphate 3-phosphatidyltransferase, mitochondrial (PGS1, Q32NB8); Phosphatidylglycerophosphatase and protein-tyrosine phosphatase 1 (PTPMT1, Q8WUK0); Cardiolipin synthase (CRLS1, Q9UJA2); Glycerol-3-phosphate acyltransferase

## Genes in the diagram
GPAM

## Metabolites
CDP-DG(14:0/14:0); CDP-DG(16:0/14:0); Coenzyme A; Cytidine monophosphate; Cytidine triphosphate; Dihydroxyacetone phosphate; Glycerol 3-phosphate; Hydrogen Ion; LysoPA(16:0/0:0); NAD; NADH; Oleoyl-CoA; PA(16:0/14:0); PG(16:0/16:0); PGP(16:0/14:0); Phosphate; Pyrophosphate; Tetradecanoyl-CoA ; Water

## References
PMID 16678169, PMID 21173190, PMID 22409430, PMID 16460752, PMID 24549054, PMID 7772607, PMID 14702039, PMID 17974005